Homologous recombination - Methylosinus sp. 3S-1
KEGG pathway myss03440
Organism: Methylosinus sp. 3S-1 (Prokaryotes > Bacteria > Alphaproteobacteria > Methylosinus)
Genes are placed on KEGG's reference pathway by orthology. The organism may not use every step.
Only part of this genome's gene assignments is listed here.
Class: Genetic Information Processing > Replication and repair

Genes:
  pnp (Ms3S1_41530): polyribonucleotide nucleotidyltransferase [K00962; EC 2.7.7.8]
  ruvC (Ms3S1_39730): crossover junction endodeoxyribonuclease RuvC [K01159; EC 3.1.21.10]
  polA (Ms3S1_06290): DNA polymerase I [K02335; EC 2.7.7.7]
  dnaE (Ms3S1_03430): DNA polymerase III subunit alpha [K02337; EC 2.7.7.7]
  dnaN_1 (Ms3S1_15340): DNA polymerase III subunit beta [K02338; EC 2.7.7.7]
  dnaN_2 (Ms3S1_38590): DNA polymerase III subunit beta [K02338; EC 2.7.7.7]
  dnaQ (Ms3S1_25260): DNA polymerase III subunit epsilon [K02342; EC 2.7.7.7]
  recA (Ms3S1_21930): recombination protein RecA [K03553]
  recO (Ms3S1_33450): DNA repair protein RecO (recombination protein O) [K03584]
  recN (Ms3S1_35130): DNA repair protein RecN (Recombination protein N) [K03631]
  recG (Ms3S1_03050): ATP-dependent DNA helicase RecG [K03655; EC 5.6.2.4]
  recJ (Ms3S1_02590): single-stranded-DNA-specific exonuclease [K07462; EC 3.1.-.-]
